Organism: Rattus norvegicus
Category: Metabolic
Propagated by homology from PW021968

## Description
A triglyceride (TG, triacylglycerol, TAG, or triacylglyceride) is an ester derived from glycerol and three fatty acids. Triglycerides are the main constituents of body fat in humans and other animals, as well as vegetable fat. They are also present in the blood to enable the bidirectional transference of adipose fat and blood glucose from the liver, and are a major component of human skin oils (Wikipedia). De novo biosynthesis of triglycerides is also known as the phosphatidic acid pathway, and it is mainly associated with the liver and adipose tissue. All membrane-localized enzymes are coloured dark green in the image. First, dihydroxyacetone phosphate (or glycerone phosphate) from glycolysis is used by the cytosolic enzyme glycerol-3-phosphate dehydrogenase [NAD(+)] to synthesize sn-glycerol 3-phosphate. Second, the mitochondrial outer membrane enzyme glycerol-3-phosphate acyltransferase esterifies an acyl-group to the sn-1 position of sn-glycerol 3-phosphate to form 1-acyl-sn-glycerol 3-phosphate (lysophosphatidic acid or LPA). The next three steps are localized to the endoplasmic reticulum membrane. The enzyme 1-acyl-sn-glycerol-3-phosphate acyltransferase converts LPA into phosphatidic acid (1,2-diacyl-sn-glycerol 3-phosphate) by esterifying an acyl-group to the sn-2 position of the glycerol backbone. Next, magnesium-dependent phosphatidate phosphatase catalyzes the conversion of phosphatidic acid into diacylglycerol. Last, the enzyme diacylglycerol O-acyltransferase synthesizes triacylglycerol from diacylglycerol and a fatty acyl-CoA.

## Proteins
Glycerol-3-phosphate dehydrogenase [NAD(+)] (Gpd1l, D3ZAP9); Glycerol-3-phosphate acyltransferase 2, mitochondrial (Gpat2, D3ZI76); 1-acylglycerol-3-phosphate O-acyltransferase 1; Lipin 2; Diacylglycerol O-acyltransferase 1 (Dgat1, Q9ERM3)

## Metabolites
Coenzyme A; DG(14:1(9Z)/18:4(6Z,9Z,12Z,15Z)/0:0); Dihydroxyacetone phosphate; Glycerol 3-phosphate; Hydrogen Ion; LPA(14:1(9Z)/0:0); Myristoleoyl-CoA; NAD; NADH; Osbondoyl-CoA; PA(14:1(9Z)/18:4(6Z,9Z,12Z,15Z)); Phosphate; Stearidonoyl-CoA; TG(14:1(9Z)/18:4(6Z,9Z,12Z,15Z)/22:5(4Z,7Z,10Z,13Z,16Z)); Water

## Reactions and transport
1. NADH + Dihydroxyacetone phosphate + Hydrogen Ion => NAD + Glycerol 3-phosphate; enzyme: Glycerol-3-phosphate dehydrogenase [NAD(+)], cytoplasmic (Gpd1l)
2. Myristoleoyl-CoA + Glycerol 3-phosphate => Coenzyme A + LPA(14:1(9Z)/0:0); enzyme: Glycerol-3-phosphate acyltransferase 2, mitochondrial (Gpat2)
3. Transport: LPA(14:1(9Z)/0:0) [Mitochondrial Outer Membrane] => LPA(14:1(9Z)/0:0) [Endoplasmic Reticulum Membrane]
4. LPA(14:1(9Z)/0:0) + Stearidonoyl-CoA => Coenzyme A + PA(14:1(9Z)/18:4(6Z,9Z,12Z,15Z)); enzyme: 1-acylglycerol-3-phosphate O-acyltransferase 1
5. Water + PA(14:1(9Z)/18:4(6Z,9Z,12Z,15Z)) => DG(14:1(9Z)/18:4(6Z,9Z,12Z,15Z)/0:0) + Phosphate; enzyme: Lipin 2
6. Osbondoyl-CoA + DG(14:1(9Z)/18:4(6Z,9Z,12Z,15Z)/0:0) => Coenzyme A + TG(14:1(9Z)/18:4(6Z,9Z,12Z,15Z)/22:5(4Z,7Z,10Z,13Z,16Z)); enzyme: Diacylglycerol O-acyltransferase (Dgat1)

## Linked pathways
Glycolysis via Dihydroxyacetone phosphate

Pathway: De Novo Triacylglycerol Biosynthesis TG(14:1(9Z)/18:4(6Z,9Z,12Z,15Z)/22:5(4Z,7Z,10Z,13Z,16Z)) (SMP0088598, PW089617)